One subsystem of KBase model GCF_000092125.1, a genome-scale metabolic model of Allomeiothermus silvanus DSM 9946: 23 reactions and 18 genes.
The model file names no subsystems; reactions are grouped by the subsystem or pathway that their identifiers have in BiGG, VMH, KEGG or MetaCyc, so a group may be only a fragment of its pathway.

- 4 H+ + UroporphyrinogenI ⇌ 4 CO2 + CoproporphyrinogenI in the cytosol. Uroporphyrinogen I carboxy-lyase (EC 4.1.1.37), encoded by MESIL_RS15040.
- 2 5-Aminolevulinate → 2 H2O + H+ + Porphobilinogen in the cytosol. 5-aminolevulinate hydro-lyase (adding 5-aminolevulinate and cyclizing; porphobilinogen-forming) (EC 4.2.1.24), encoded by MESIL_RS15025.
- H2O + 4 Porphobilinogen → 4 NH3 + Hydroxymethylbilane in the cytosol. porphobilinogen:(4-[2-carboxyethyl]-3-[carboxymethyl]pyrrol-2-yl)methyltransferase (hydrolysing) (EC 2.5.1.61, 4.3.1.8), encoded by MESIL_RS01795 and MESIL_RS15015.
- Hydroxymethylbilane ⇌ H2O + UroporphyrinogenIII in the cytosol. Hydroxymethylbilane hydro-lyase(cyclizing) (EC 4.2.1.75), encoded by MESIL_RS15020.
- 4 H+ + UroporphyrinogenIII ⇌ 4 CO2 + CoproporphyrinogenIII in the cytosol. Uroporphyrinogen-III carboxy-lyase (EC 4.1.1.37), encoded by MESIL_RS15040.
- O2 + 2 H+ + CoproporphyrinogenIII ⇌ 2 H2O + 2 CO2 + ProtoporphyrinogenIX in the cytosol. Coproporphyrinogen:oxygen oxidoreductase(decarboxylating) (EC 1.3.3.3), encoded by MESIL_RS10115.
- 3 O2 + 2 ProtoporphyrinogenIX ⇌ 6 H2O + 2 Protoporphyrin in the cytosol. Protoporphyrinogen-IX:oxygen oxidoreductase (EC 1.3.3.4), encoded by MESIL_RS15055 and MESIL_RS09990.
- Protoporphyrin + Fe2+ ⇌ Heme + 2 H+ in the cytosol. protoheme ferro-lyase (protoporphyrin-forming) (EC 4.99.1.1), encoded by MESIL_RS15050.
- H2O + Heme + Farnesyldiphosphate ⇌ PPi + H+ + hemeO in the cytosol. protoheme IX farnesyltransferase (EC 2.5.1.-), encoded by MESIL_RS03140.
- H+ + L-Threonine phosphate → CO2 + (R)-1-Aminopropan-2-yl phosphate in the cytosol. L-threonine-O-3-phosphate carboxy-lyase (EC 4.1.1.81), encoded by MESIL_RS17105.
- 5-Aminolevulinate ⇌ L-Glutamate1-semialdehyde in the cytosol. (S)-4-Amino-5-oxopentanoate 4,5-aminomutase (EC 5.4.3.8), encoded by MESIL_RS15005.
- NADPH + H+ + L-Glutamyl-tRNA-Glu ⇌ NADP + L-Glutamate1-semialdehyde + tRNA-Glu in the cytosol. L-glutamate-semialdehyde: NADP+ oxidoreductase(L-glutamyl-tRNA(Glu)-forming) (EC 1.2.1.70), encoded by MESIL_RS15010.
- ATP + L-Glutamate + tRNA-Glu → PPi + AMP + H+ + L-Glutamyl-tRNA-Glu in the cytosol. L-Glutamate:tRNA(Glu) ligase (AMP-forming) (EC 6.1.1.17, 6.1.1.24), encoded by MESIL_RS07620.
- O2 + 4 H+ + 4 Fe2+ ⇌ 2 H2O + 4 fe3 in the cytosol. Fe(II):oxygen oxidoreductase (EC 1.16.3.1), encoded by MESIL_RS02195.
- Nicotinate ribonucleotide + Dimethylbenzimidazole ⇌ H+ + Niacin + alpha-Ribazole 5'-phosphate in the cytosol. Nicotinate-nucleotide:dimethylbenzimidazole phospho-D-ribosyltransferase (EC 2.4.2.21), encoded by MESIL_RS17120.
- H2O + alpha-Ribazole 5'-phosphate → Phosphate + alpha-Ribazole in the cytosol. alpha-ribazole 5-phosphate phosphatase (EC 3.1.3.73), no gene assigned.
- alpha-Ribazole + Adenosylcobinamide-GDP ⇌ H+ + GMP + Calomide in the cytosol. Adenosylcobalamin 5'-phosphate synthase (EC 2.7.8.26), encoded by MESIL_RS17125.
- ATP + H+ + Cobinamide → Triphosphate + Adenosyl cobinamide in the cytosol. ATP:cobinamide Cobeta-adenosyltransferase (EC 2.5.1.17), no gene assigned.
- ATP + Adenosyl cobinamide ⇌ ADP + H+ + Adenosyl cobinamide phosphate in the cytosol. Adenosyl cobinamide kinase (EC 2.7.1.156), encoded by MESIL_RS17115.
- GTP + Adenosyl cobinamide phosphate ⇌ PPi + H+ + Adenosylcobinamide-GDP in the cytosol. Adenosyl cobinamide phosphate guanyltransferase (EC 2.7.7.62), encoded by MESIL_RS17115.
- GTP + Adenosyl cobinamide ⇌ GDP + H+ + Adenosyl cobinamide phosphate in the cytosol. rxn04413 (EC 2.7.1.156), encoded by MESIL_RS17115.
- NAD + Precorrin 2 → NADH + 2 H+ + Sirohydrochlorin in the cytosol. S-Adenosyl-L-methionine:uroporphyrin-III C-methyltransferase (EC 1.3.1.76), no gene assigned.
- Sirohydrochlorin + Fe2+ → 2 H+ + Siroheme in the cytosol. S-Adenosyl-L-methionine:uroporphyrin-III C-methyltransferase (EC 4.99.1.4), no gene assigned.

Subsystem: Porphyrin and chlorophyll metabolism